# Monobactam biosynthesis - Asticcacaulis sp. DW145
KEGG pathway astd00261
Organism: Asticcacaulis sp. DW145 (Prokaryotes > Bacteria > Alphaproteobacteria > Asticcacaulis)
Projected from a reference pathway through KEGG orthologs, so not all of it need apply to this organism.
Only part of this genome's gene assignments is listed here.
Class: Metabolism > Biosynthesis of other secondary metabolites

[Reactions]
* L-Aspartate => 4-Phospho-L-aspartate. ATP + L-Aspartate <=> ADP + 4-Phospho-L-aspartate (R00480, EC 2.7.2.4). Catalysed by aspartate kinase: ATDW_23380.
* Sulfate => Adenylyl sulfate. ATP + Sulfate <=> Diphosphate + Adenylyl sulfate (R00529, EC 2.7.7.4). Catalysed by bifunctional enzyme CysN/CysC: cysN (ATDW_21280); sulfate adenylyltransferase subunit 2: cysD (ATDW_21290).
* Pyruvate + L-Aspartate 4-semialdehyde => (2S,4S)-4-Hydroxy-2,3,4,5-tetrahydrodipicolinate. L-Aspartate 4-semialdehyde + Pyruvate <=> (2S,4S)-4-Hydroxy-2,3,4,5-tetrahydrodipicolinate + H2O (R10147, EC 4.3.3.7). Catalysed by 4-hydroxy-tetrahydrodipicolinate synthase: ATDW_29760.
* (2S,4S)-4-Hydroxy-2,3,4,5-tetrahydrodipicolinate => 2,3,4,5-Tetrahydrodipicolinate. 2,3,4,5-Tetrahydrodipicolinate + NAD+ + H2O <=> (2S,4S)-4-Hydroxy-2,3,4,5-tetrahydrodipicolinate + NADH + H+ (R04198, EC 1.17.1.8). Catalysed by 4-hydroxy-tetrahydrodipicolinate reductase: dapB (ATDW_01560).
* (2S,4S)-4-Hydroxy-2,3,4,5-tetrahydrodipicolinate => 2,3,4,5-Tetrahydrodipicolinate. 2,3,4,5-Tetrahydrodipicolinate + NADP+ + H2O <=> (2S,4S)-4-Hydroxy-2,3,4,5-tetrahydrodipicolinate + NADPH + H+ (R04199, EC 1.17.1.8). Catalysed by 4-hydroxy-tetrahydrodipicolinate reductase: dapB.
* (S)-4-Hydroxymandelate => 4-Hydroxyphenylglyoxylate. (S)-4-Hydroxymandelate + Oxygen <=> 4-Hydroxyphenylglyoxylate + Hydrogen peroxide (R06633, EC 1.1.3.46). Catalysed by 4-hydroxymandelate oxidase: ATDW_11230.
